Membrane Lipid Metabolism in an organism or community that the file does not name
Subsystem of CP061335 (sDiegoMart/coralme), a genome-scale metabolic model of an organism or community that the file does not name. It holds 40 reactions and 21 genes.
The model file names no subsystems; reactions are grouped by the subsystem or pathway that their identifiers have in BiGG, VMH, KEGG or MetaCyc, so a group may be only a fragment of its pathway.

reaction | equation | compartment | EC | gene rule | PMID
Acyl-CoA dehydrogenase (hexanoyl-CoA) | Flavin adenine dinucleotide oxidized + Hexanoyl-CoA (n-C6:0CoA) <=> Flavin adenine dinucleotide reduced + Trans-Hex-2-enoyl-CoA | cytosol | 1.3.99.3, 1.3.8.1, 1.3.99.- | G_PA14_31540 or G_PA14_27730 or G_PA14_66350 | -
3-hydroxyacyl-CoA dehydratase (3-hydroxyhexanoyl-CoA) | (S)-3-Hydroxyhexanoyl-CoA <=> H2O + Trans-Hex-2-enoyl-CoA | cytosol | 4.2.1.17, 4.2.1.74, 1.1.1.35, 5.1.2.3, 5.3.3.8 | G_PA14_25080 or G_PA14_41950 | -
Acyl-CoA dehydrogenase (octanoyl-CoA) | Flavin adenine dinucleotide oxidized + Octanoyl-CoA (n-C8:0CoA) <=> Flavin adenine dinucleotide reduced + Trans-Oct-2-enoyl-CoA | cytosol | 1.3.3.6, 1.3.8.7, 1.3.8.8, 1.3.99.-, 1.3.99.3 | G_PA14_27730 | -
3-hydroxyacyl-CoA dehydratase (3-hydroxyoctanoyl-CoA) | (S)-3-Hydroxyoctanoyl-CoA <=> H2O + Trans-Oct-2-enoyl-CoA | cytosol | 4.2.1.17, 4.2.1.74, 1.1.1.35, 5.1.2.3, 5.3.3.8 | G_PA14_25080 or G_PA14_41950 | -
Acyl-CoA dehydrogenase (dodecanoyl-CoA) | Flavin adenine dinucleotide oxidized + Dodecanoyl-CoA (n-C12:0CoA) => Flavin adenine dinucleotide reduced + Trans-Dodec-2-enoyl-CoA | cytosol | 1.3.3.6, 1.3.8.7, 1.3.8.8, 1.3.99.-, 1.3.99.3 | G_PA14_27730 or G_PA14_31580 | -
3-hydroxyacyl-CoA dehydratase (3-hydroxydodecanoyl-CoA) | (S)-3-Hydroxydodecanoyl-CoA <=> H2O + Trans-Dodec-2-enoyl-CoA | cytosol | 4.2.1.17, 4.2.1.74, 1.1.1.35, 5.1.2.3, 5.3.3.8 | G_PA14_25080 or G_PA14_41950 | -
Acyl-CoA dehydrogenase (tetradecanoyl-CoA) | Flavin adenine dinucleotide oxidized + Tetradecanoyl-CoA (n-C14:0CoA) <=> Flavin adenine dinucleotide reduced + Trans-Tetradec-2-enoyl-CoA | cytosol | 1.3.3.6, 1.3.8.7, 1.3.8.8, 1.3.8.9, 1.3.99.-, 1.3.99.3 | G_PA14_27730 or G_PA14_31580 | -
3-cis-2-trans-enoyl-CoA isomerase | Tetradecenoyl-CoA (n-C14:1CoA) <=> Trans-Tetradec-2-enoyl-CoA | cytosol | 5.3.3.8, 1.1.1.35, 4.2.1.17, 5.1.2.3 | G_PA14_25080 | -
3-hydroxyacyl-CoA dehydratase (3-hydroxytetradecanoyl-CoA) | (S)-3-Hydroxytetradecanoyl-CoA <=> H2O + Trans-Tetradec-2-enoyl-CoA | cytosol | 4.2.1.17, 4.2.1.74, 1.1.1.35, 5.1.2.3, 5.3.3.8 | G_PA14_25080 or G_PA14_41950 | -
Acyl-CoA dehydrogenase (octadecanoyl-CoA) | Flavin adenine dinucleotide oxidized + Stearoyl-CoA (n-C18:0CoA) <=> Flavin adenine dinucleotide reduced + Trans-Octadec-2-enoyl-CoA | cytosol | 1.3.99.- | G_PA14_27730 or G_PA14_06600 | -
3-cis-2-trans-enoyl-CoA isomerase | Octadecenoyl-CoA (n-C18:1CoA) <=> Trans-Octadec-2-enoyl-CoA | cytosol | 5.3.3.8, 1.1.1.35, 4.2.1.17, 5.1.2.3 | G_PA14_25080 | -
3-hydroxyacyl-CoA dehydratase (3-hydroxyoctadecanoyl-CoA) | (S)-3-Hydroxyoctadecanoyl-CoA <=> H2O + Trans-Octadec-2-enoyl-CoA | cytosol | 4.2.1.134, 4.2.1.17, 1.1.1.35, 5.1.2.3, 5.3.3.8 | G_PA14_25080 or G_PA14_41950 | -
3-cis-2-trans-enoyl-CoA isomerase | Hexadecenoyl-CoA (n-C16:1CoA) <=> Trans-Hexadec-2-enoyl-CoA | cytosol | 5.3.3.8, 1.1.1.35, 4.2.1.17, 5.1.2.3 | G_PA14_25080 | -
Acyl-CoA dehydrogenase (hexadecanoyl-CoA) | Palmitoyl-CoA (n-C16:0CoA) + Flavin adenine dinucleotide oxidized <=> Flavin adenine dinucleotide reduced + Trans-Hexadec-2-enoyl-CoA | cytosol | 1.3.3.6, 1.3.8.7, 1.3.8.8, 1.3.8.9, 1.3.99.-, 1.3.99.3 | G_PA14_27730 or G_PA14_06600 | -
3-hydroxyacyl-CoA dehydratase (3-hydroxyhexadecanoyl-CoA) | (S)-3-Hydroxyhexadecanoyl-CoA <=> H2O + Trans-Hexadec-2-enoyl-CoA | cytosol | 4.2.1.17, 4.2.1.74, 1.1.1.35, 5.1.2.3, 5.3.3.8 | G_PA14_25080 or G_PA14_41950 | -
3-hydroxyacyl-CoA dehydratase (3-hydroxybutanoyl-CoA) | (S)-3-Hydroxybutanoyl-CoA <=> H2O + Crotonoyl-CoA | cytosol | 4.2.1.150, 4.2.1.17, 4.2.1.55, 1.1.1.35, 5.1.2.3, 5.3.3.8 | G_PA14_25080 or G_PA14_41950 | -
Acyl-CoA dehydrogenase (butanoyl-CoA) | Flavin adenine dinucleotide oxidized + Butanoyl-CoA <=> Flavin adenine dinucleotide reduced + Crotonoyl-CoA | cytosol | 1.3.3.6, 1.3.8.1, 1.3.8.7, 1.3.99.-, 1.3.99.3 | G_PA14_27730 or G_PA14_31540 or G_PA14_66350 | -
3-hydroxyacyl-CoA dehydratase (3-hydroxydecanoyl-CoA) | (S)-3-Hydroxydecanoyl-CoA <=> H2O + Trans-Dec-2-enoyl-CoA | cytosol | 4.2.1.17, 4.2.1.74, 1.1.1.35, 5.1.2.3, 5.3.3.8 | G_PA14_25080 or G_PA14_41950 | -
Acyl-CoA dehydrogenase (decanoyl-CoA) | Flavin adenine dinucleotide oxidized + Decanoyl-CoA (n-C10:0CoA) <=> Flavin adenine dinucleotide reduced + Trans-Dec-2-enoyl-CoA | cytosol | 1.3.99.3, 1.3.8.7, 1.3.99.- | G_PA14_27730 or G_PA14_31580 | -
3-hydroxyacyl-CoA dehydrogenase (3-oxooctadecanoyl-CoA) | Nicotinamide adenine dinucleotide + (S)-3-Hydroxyoctadecanoyl-CoA => H+ + Nicotinamide adenine dinucleotide - reduced + 3-Oxooctadecanoyl-CoA | cytosol | 1.1.1.35, 4.2.1.17, 5.1.2.3, 5.3.3.8 | G_PA14_25080 | -
Acetyl-CoA acyltransferase (hexadecanoyl-CoA), (r) | Coenzyme A + 3-Oxooctadecanoyl-CoA <=> Palmitoyl-CoA (n-C16:0CoA) + Acetyl-CoA | cytosol | 2.3.1.16 | G_PA14_25090 | -
Acetyl-CoA C-acetyltransferase | 2 Acetyl-CoA <=> Coenzyme A + Acetoacetyl-CoA | cytosol | 2.3.1.9, 2.3.1.16 | G_PA14_63250 or G_PA14_38630 or G_PA14_31530 | -
Acetyl-CoA C-acyltransferase (butanoyl-CoA) (r) | Acetyl-CoA + Butanoyl-CoA <=> Coenzyme A + 3-Oxohexanoyl-CoA | cytosol | 2.3.1.16, 2.3.1.9 | G_PA14_63250 or G_PA14_25090 or G_PA14_31530 | -
Acetyl-CoA C-acyltransferase (hexanoyl-CoA) (r) | Acetyl-CoA + Hexanoyl-CoA (n-C6:0CoA) <=> Coenzyme A + 3-Oxooctanoyl-CoA | cytosol | 2.3.1.9, 2.3.1.16 | G_PA14_25090 | -
Acetyl-CoA C-acyltransferase (octanoyl-CoA) (r) | Acetyl-CoA + Octanoyl-CoA (n-C8:0CoA) <=> Coenzyme A + 3-Oxodecanoyl-CoA | cytosol | 2.3.1.16, 2.3.1.9 | G_PA14_25090 | -
Acetyl-CoA C-acyltransferase (tetradecanoyl-CoA) (r) | Acetyl-CoA + Tetradecanoyl-CoA (n-C14:0CoA) <=> Coenzyme A + 3-Oxohexadecanoyl-CoA | cytosol | 2.3.1.155, 2.3.1.16, 2.3.1.9 | G_PA14_25090 | -
Acetyl-CoA carboxylase | ATP + Bicarbonate + Acetyl-CoA => ADP + Phosphate + H+ + Malonyl-CoA | cytosol | 6.4.1.2, 6.3.4.14 | G_PA14_17270 and G_PA14_64100 and G_PA14_64110 and G_PA14_23860 | -
Malonyl-CoA-ACP transacylase | Acyl carrier protein + Malonyl-CoA <=> Coenzyme A + Malonyl-[acyl-carrier protein] | cytosol | 2.3.1.-, 2.3.1.0, 2.3.1.39, 2.3.1.85, 2.3.1.86 | (G_PA14_02620 and G_PA14_25670) or (G_PA14_25670 and G_PA14_25650) | -
Beta-ketoacyl-ACP synthase | H+ + Malonyl-[acyl-carrier protein] + Acetyl-ACP => CO2 + Acyl carrier protein + Acetoacetyl-ACP | cytosol | 2.3.1.-, 2.3.1.179, 2.3.1.180, 2.3.1.41, 2.3.1.85, 2.3.1.86 | G_PA14_25690 or G_PA14_43690 | -
Acetyl-CoA ACP transacylase | Acyl carrier protein + Acetyl-CoA <=> Coenzyme A + Acetyl-ACP | cytosol | 2.3.1.-, 2.3.1.179, 2.3.1.180, 2.3.1.38, 2.3.1.41, 2.3.1.85, 2.3.1.86 | G_PA14_25670 and G_PA14_43690 | -
Beta-ketoacyl-ACP synthase (2) | H+ + Malonyl-[acyl-carrier protein] + Acetyl-CoA => Coenzyme A + CO2 + Acetoacetyl-ACP | cytosol | 2.3.1.180, 2.3.1.207 | G_PA14_21540 | -
Acetyl-CoA C-acyltransferase (dodecanoyl-CoA) (r) | Acetyl-CoA + Dodecanoyl-CoA (n-C12:0CoA) <=> Coenzyme A + 3-Oxotetradecanoyl-CoA | cytosol | 2.3.1.16, 2.3.1.9 | G_PA14_25090 | -
3-hydroxyacyl-CoA dehydrogenase (3-oxododecanoyl-CoA) | Nicotinamide adenine dinucleotide + (S)-3-Hydroxydodecanoyl-CoA => H+ + Nicotinamide adenine dinucleotide - reduced + 3-Oxododecanoyl-CoA | cytosol | 1.1.1.211, 1.1.1.35, 4.2.1.17, 5.1.2.3, 5.3.3.8 | G_PA14_25080 | -
Acetyl-CoA C-acyltransferase (decanoyl-CoA) (r) | Coenzyme A + 3-Oxododecanoyl-CoA => Acetyl-CoA + Decanoyl-CoA (n-C10:0CoA) | cytosol | 2.3.1.9, 2.3.1.16 | G_PA14_25090 | -
3-hydroxyacyl-CoA dehydrogenase (acetoacetyl-CoA) | Nicotinamide adenine dinucleotide + (S)-3-Hydroxybutanoyl-CoA => H+ + Nicotinamide adenine dinucleotide - reduced + Acetoacetyl-CoA | cytosol | 1.1.1.35, 4.2.1.17, 5.1.2.3, 5.3.3.8 | G_PA14_25080 | -
3-hydroxyacyl-CoA dehydrogenase (3-oxohexanoyl-CoA) | Nicotinamide adenine dinucleotide + (S)-3-Hydroxyhexanoyl-CoA => H+ + Nicotinamide adenine dinucleotide - reduced + 3-Oxohexanoyl-CoA | cytosol | 1.1.1.211, 1.1.1.35, 4.2.1.17, 5.1.2.3, 5.3.3.8 | G_PA14_25080 | -
3-hydroxyacyl-CoA dehydrogenase (3-oxooctanoyl-CoA) | Nicotinamide adenine dinucleotide + (S)-3-Hydroxyoctanoyl-CoA => H+ + Nicotinamide adenine dinucleotide - reduced + 3-Oxooctanoyl-CoA | cytosol | 1.1.1.211, 1.1.1.35, 4.2.1.17, 5.1.2.3, 5.3.3.8 | G_PA14_25080 | -
3-hydroxyacyl-CoA dehydrogenase (3-oxodecanoyl-CoA) | Nicotinamide adenine dinucleotide + (S)-3-Hydroxydecanoyl-CoA => H+ + Nicotinamide adenine dinucleotide - reduced + 3-Oxodecanoyl-CoA | cytosol | 1.1.1.211, 1.1.1.35, 4.2.1.17, 5.1.2.3, 5.3.3.8 | G_PA14_25080 | -
3-hydroxyacyl-CoA dehydrogenase (3-oxotetradecanoyl-CoA) | Nicotinamide adenine dinucleotide + (S)-3-Hydroxytetradecanoyl-CoA => H+ + Nicotinamide adenine dinucleotide - reduced + 3-Oxotetradecanoyl-CoA | cytosol | 1.1.1.211, 1.1.1.35, 4.2.1.17, 5.1.2.3, 5.3.3.8 | G_PA14_25080 | -
3-hydroxyacyl-CoA dehydrogenase (3-oxohexadecanoyl-CoA) | Nicotinamide adenine dinucleotide + (S)-3-Hydroxyhexadecanoyl-CoA => H+ + Nicotinamide adenine dinucleotide - reduced + 3-Oxohexadecanoyl-CoA | cytosol | 1.1.1.211, 1.1.1.35, 4.2.1.17, 5.1.2.3, 5.3.3.8 | G_PA14_25080 | -